Automatically generated model for Zebrafish-Full-wt - Zebrafish-Full-wt (SimonLammmm/ad-pd-retinoid): Fatty acid biosynthesis
Organism: an organism or community that the file does not name
4 reactions.
The model file names no subsystems; reactions are grouped by the subsystem or pathway that their identifiers have in BiGG, VMH, KEGG or MetaCyc, so a group may be only a fragment of its pathway.

- ATP [cytoplasm] + CoA [cytoplasm] + Hexadecanoate (n-C16:0) [membrane] <-> Diphosphate [cytoplasm] + AMP [cytoplasm] + Palmitoyl-CoA (n-C16:0CoA) [membrane]. Palmitate:CoA ligase (AMP-forming) [mitochondrial outer membrane] (EC 6.2.1.3), no gene assigned. KEGG R01280.
- ATP [cytoplasm] + CoA [cytoplasm] + Hexadecanoate (n-C16:0) [membrane] <-> Diphosphate [cytoplasm] + AMP [cytoplasm] + Palmitoyl-CoA (n-C16:0CoA) [membrane]. Palmitate:CoA ligase (AMP-forming) [plasma membrane] (EC 6.2.1.3), no gene assigned. KEGG R01280.
- ATP [endoplasmic reticulum lumen] + CoA [endoplasmic reticulum lumen] + Hexadecanoate (n-C16:0) [membrane] <-> Diphosphate [endoplasmic reticulum lumen] + AMP [endoplasmic reticulum lumen] + Palmitoyl-CoA (n-C16:0CoA) [membrane]. Palmitate:CoA ligase (AMP-forming) [endoplasmic reticulum membrane] (EC 6.2.1.3), no gene assigned. KEGG R01280.
- ATP [peroxisomal matrix] + CoA [peroxisomal matrix] + Hexadecanoate (n-C16:0) [membrane] <-> Diphosphate [peroxisomal matrix] + AMP [peroxisomal matrix] + Palmitoyl-CoA (n-C16:0CoA) [membrane]. Palmitate:CoA ligase (AMP-forming) [peroxisome] (EC 6.2.1.3), no gene assigned. KEGG R01280.